AGORA 1.03 Brochothrix thermosphacta DSM 20171 = FSL F6-1036: Biotin metabolism
Organism: Brochothrix thermosphacta DSM 20171 = FSL F6-1036
3 reactions and 5 genes.

1. adenosylmethionine-8-amino-7-oxononanoate transaminase, EC 2.6.1.62
   8-Amino-7-oxononanoate + S-Adenosyl-L-methionine <-> S-Adenosyl-4-methylthio-2-oxobutanoate + 7,8-Diaminononanoate  (cytosol)
   Genes: g.240107.CDS.429 or g.240107.CDS.353

2. biotin-[acetyl-CoA-carboxylase] ligase, irreversible
   Biotinyl-5-AMP + Diphosphate -> ATP + Biotin + H+  (cytosol)
   Genes: g.240107.CDS.138

3. biotin-carboxyl-carrier-protein:carbon-dioxide ligase (ADP-forming)
   Holocarboxylase (biotin covalent bound to Lys residue of apoC) + ATP + Bicarbonate -> ADP + Carboxybiotin-carboxyl-carrier protein + H+ + phosphate  (cytosol)
   Genes: g.240107.CDS.601 and g.240107.CDS.138 and g.240107.CDS.396 and g.240107.CDS.138